Folate biosynthesis in Paenibacillus sp. JDR-2
Subsystem of KBase model GCF_000023585.1, a genome-scale metabolic model of Paenibacillus sp. JDR-2. It holds 15 reactions and 13 genes.
The model file names no subsystems; reactions are grouped by the subsystem or pathway that their identifiers have in BiGG, VMH, KEGG or MetaCyc, so a group may be only a fragment of its pathway.

1. 5,6,7,8-tetrahydrobiopterin:NAD+ oxidoreductase (rxn01313_c0), EC 1.5.1.34, 1.6.99.7
   NADH + H+ + Dihydrobiopterin <-> NAD + Tetrahydrobiopterin  (cytosol)
   Genes: PJDR2_RS23080 and PJDR2_RS31130 and PJDR2_RS22425

2. 5,6,7,8-tetrahydrobiopterin:NADP+ oxidoreductase (rxn01314_c0), EC 1.5.1.34
   NADPH + H+ + Dihydrobiopterin <-> NADP + Tetrahydrobiopterin  (cytosol)
   Genes: PJDR2_RS23080 and PJDR2_RS31130 and PJDR2_RS22425

3. chorismate:L-glutamine aminotransferase (rxn01257_c0), EC 2.6.1.85
   L-Glutamine + Chorismate <-> L-Glutamate + ADC  (cytosol)
   Genes: PJDR2_RS00395 or PJDR2_RS00395 or PJDR2_RS00390

4. 7,8-dihydropteroate:L-glutamate ligase (ADP-forming) (rxn01603_c0), EC 6.3.2.12, 6.3.2.17
   ATP + L-Glutamate + Dihydropteroate -> ADP + Phosphate + H+ + Dihydrofolate  (cytosol)
   Genes: PJDR2_RS22300

5. Tetrahydrofolate:L-glutamate gamma-ligase (ADP-forming) (rxn00689_c0), EC 6.3.2.17
   ATP + L-Glutamate + Tetrahydrofolate -> ADP + Phosphate + H+ + THF-L-glutamate  (cytosol)
   Genes: PJDR2_RS22300

6. 4-amino-4-deoxychorismate pyruvate-lyase (rxn03841_c0), EC 4.1.3.38
   ADC -> Pyruvate + H+ + ABEE  (cytosol)
   Genes: PJDR2_RS00400

7. 2-amino-4-hydroxy-6-hydroxymethyl-7,8-dihydropteridine-diphosphate:4-aminobenzoate 2-amino-4-hydroxydihydropteridine-6-methenyltransferase (rxn02201_c0), EC 2.5.1.15
   ABEE + 2-Amino-4-hydroxy-6-hydroxymethyl-7-8-dihydropteridinediphosphate -> PPi + H+ + Dihydropteroate  (cytosol)
   Genes: PJDR2_RS00405

8. 2-amino-4-hydroxy-6-hydroxymethyl-7,8-dihydropteridine:4-aminobenzoate 2-amino-4-hydroxydihydropteridine-6-methenyltransferase (rxn02200_c0), EC 2.5.1.15
   ABEE + 6-hydroxymethyl dihydropterin <-> H2O + Dihydropteroate  (cytosol)
   Genes: PJDR2_RS00405

9. GTP 8,9-hydrolase (rxn00302_c0), EC 3.5.4.16
   H2O + GTP -> Formamidopyrimidine nucleoside triphosphate  (cytosol)
   Genes: PJDR2_RS04170

10. formamidopyrimidine nucleoside triphosphate amidohydrolase (rxn03419_c0), EC 3.5.4.16
   H2O + Formamidopyrimidine nucleoside triphosphate <-> Formate + H+ + 2,5-Diaminopyrimidine nucleoside triphosphate  (cytosol)
   Genes: PJDR2_RS04170

11. 2,5-Diaminopyrimidine nucleoside triphosphate mutase (rxn03421_c0), EC 3.5.4.16
   2,5-Diaminopyrimidine nucleoside triphosphate <-> 2,5-Diamino-6-(5'-triphosphoryl-3',4'-trihydroxy-2'-oxopentyl)- amino-4-oxopyrimidine  (cytosol)
   Genes: PJDR2_RS04170

12. 2-Amino-4-hydroxy-6-(erythro-1,2,3-trihydroxypropyl) dihydropteridine triphosphate hydrolase (rxn03174_c0), EC 3.5.4.16
   2,5-Diamino-6-(5'-triphosphoryl-3',4'-trihydroxy-2'-oxopentyl)- amino-4-oxopyrimidine -> H2O + 7,8-Dihydroneopterin 3'-triphosphate  (cytosol)
   Genes: PJDR2_RS04170

13. 2-Amino-4-hydroxy-6-(erythro-1,2,3-trihydroxypropyl) dihydropteridine triphosphate phosphohydrolase (alkaline optimum) (rxn03167_c0), EC 3.1.3.1
   3 H2O + 7,8-Dihydroneopterin 3'-triphosphate -> 3 Phosphate + 3 H+ + Dihydroneopterin  (cytosol)
   Genes: PJDR2_RS05505 and PJDR2_RS05070

14. 2-amino-4-hydroxy-6-(D-erythro-1,2,3-trihydroxypropyl)-7,8-dihydropteridine glycolaldehyde-lyase (rxn02504_c0), EC 4.1.2.25
   Dihydroneopterin <-> Glycolaldehyde + 6-hydroxymethyl dihydropterin  (cytosol)
   Genes: PJDR2_RS00410

15. ATP:2-amino-4-hydroxy-6-hydroxymethyl-7,8-dihydropteridine 6'-pyrophosphotransferase (rxn02503_c0), EC 2.7.6.3
   ATP + 6-hydroxymethyl dihydropterin <-> AMP + H+ + 2-Amino-4-hydroxy-6-hydroxymethyl-7-8-dihydropteridinediphosphate  (cytosol)
   Genes: PJDR2_RS00415